Result_Arabidopsis_CoreModel (ankueken/SCC): alanine synthesis
Organism: Arabidopsis thaliana
3 reactions and 4 genes.

reaction | equation | compartment | EC | gene rule | PMID
Ala transaminase | Pyruvate + Glutamate ⇌ alpha-Ketoglutarate, 2-Oxoglutarate + Alanine | chloroplast | 2.6.1.2 | GGT1 [AT1G23310] or AOAT2 [AT1G70580] or AlaAT1 [AT1G17290] | -
Ala transaminase | Pyruvate + Glutamate ⇌ alpha-Ketoglutarate, 2-Oxoglutarate + Alanine | mitochondrion | 2.6.1.2 | ALAAT2 [AT1G72330] or AlaAT1 [AT1G17290] | -
Ala transaminase | Glutamate + Pyruvate ⇌ alpha-Ketoglutarate, 2-Oxoglutarate + Alanine | compartment p | 2.6.1.2 | GGT1 [AT1G23310] or AOAT2 [AT1G70580] | -